Oxidative Phosphorylation in an organism or community that the file does not name
Subsystem of OcolligataOC4 (maureencarey/paradigm), a genome-scale metabolic model of an organism or community that the file does not name. It holds 6 reactions and 8 genes.
The model file names no subsystems; reactions are grouped by the subsystem or pathway that their identifiers have in BiGG, VMH, KEGG or MetaCyc, so a group may be only a fragment of its pathway.

1. Thioredoxin reductase (NADPH), EC 1.6.4.5, 1.8.1.9
   H+ + NADPH + Oxidized thioredoxin => NADP+ + Reduced thioredoxin  (cytosol)
   Genes: M896_020900-t26_1-p1

2. Glycerol-3-phosphate dehydrogenase (menaquinone-8)
   Glycerol 3-phosphate + Menaquinone 8 => Dihydroxyacetone phosphate + Menaquinol 8  (cytosol)
   Genes: M896_050800-t26_1-p1

3. Glycerol-3-phosphate dehydrogenase (ubiquinone-8)
   Glycerol 3-phosphate + Ubiquinone-8 => Dihydroxyacetone phosphate + Ubiquinol-8  (cytosol)
   Genes: M896_050800-t26_1-p1

4. Calcium transport via ABC system, EC 3.6.3.8
   ATP [cytosol] + Calcium [extracellular space] + H2O [cytosol] => ADP [cytosol] + Calcium [cytosol] + H+ [cytosol] + Phosphate [cytosol]
   Genes: M896_020580-t26_1-p1 or M896_021800-t26_1-p1

5. Glycerol-3-phosphate dehydrogenase (demethylmenaquinone-8), EC 1.1.99.5
   2-Demethylmenaquinone 8 + Glycerol 3-phosphate => 2-Demethylmenaquinol 8 + Dihydroxyacetone phosphate  (cytosol)
   Genes: M896_050800-t26_1-p1

6. ATP synthase (four protons for one ATP), EC 3.6.3.14
   ADP [cytosol] + 4 H+ [extracellular space] + Phosphate [cytosol] => ATP [cytosol] + H2O [cytosol] + 3 H+ [cytosol]
   Genes: (M896_050040-t26_1-p1 and M896_050960-t26_1-p1 and M896_110230-t26_1-p1 and M896_121160-t26_1-p1) or (M896_050040-t26_1-p1 and M896_050960-t26_1-p1 and M896_110230-t26_1-p1) or (M896_050040-t26_1-p1 and M896_050960-t26_1-p1 and M896_121160-t26_1-p1) or (M896_050040-t26_1-p1 and M896_050960-t26_1-p1) or (M896_050960-t26_1-p1 and M896_050960-t26_1-p1) or M896_050960-t26_1-p1 or M896_121160-t26_1-p1

Genes: M896_020900-t26_1-p1, M896_050800-t26_1-p1, M896_020580-t26_1-p1, M896_021800-t26_1-p1, M896_050040-t26_1-p1, M896_050960-t26_1-p1, M896_110230-t26_1-p1, M896_121160-t26_1-p1